Pyrimidine catabolism in Limosilactobacillus ingluviei
Subsystem of Limosilactobacillus_ingluviei_MAG_02_testmultiplegenomes (TheMEMOLab/SalmonMicrobialGenomeAtlas_SMGA), a genome-scale metabolic model of Limosilactobacillus ingluviei. It holds 9 reactions and 9 genes.

1. Cytosine Deaminase, EC 3.5.4.1
   cytosine + Water + proton => Ammonium + uracil  (cytosol)
   Genes: Limosilactobacillus_ingluviei_MAG_02__testmultiplegenomes.RAST.CDS.465

2. DCMP Deaminase, EC 3.5.4.12
   dCMP + Water + proton <=> dUMP + Ammonium  (cytosol)
   Genes: Limosilactobacillus_ingluviei_MAG_02__testmultiplegenomes.RAST.CDS.1193

3. 5-Nucleotidase (dUMP), EC 3.1.3.5, 3.1.3.89
   dUMP + Water => Deoxyuridine + hydrogenphosphate  (cytosol)
   Genes: Limosilactobacillus_ingluviei_MAG_02__testmultiplegenomes.RAST.CDS.316 or (Limosilactobacillus_ingluviei_MAG_02__testmultiplegenomes.RAST.CDS.795 or Limosilactobacillus_ingluviei_MAG_02__testmultiplegenomes.RAST.CDS.793 or Limosilactobacillus_ingluviei_MAG_02__testmultiplegenomes.RAST.CDS.792 or Limosilactobacillus_ingluviei_MAG_02__testmultiplegenomes.RAST.CDS.704)

4. DUTP Diphosphatase, EC 3.6.1.-, 3.6.1.23, 3.6.1.9
   dUTP + Water => dUMP + proton + Diphosphate  (cytosol)
   Genes: Limosilactobacillus_ingluviei_MAG_02__testmultiplegenomes.RAST.CDS.119

5. 5-Methylcytosine aminohydrolase
   5-Methylcytosine + Water + proton => Ammonium + Thymine  (cytosol)
   Genes: Limosilactobacillus_ingluviei_MAG_02__testmultiplegenomes.RAST.CDS.465

6. 5-Nucleotidase (UMP), EC 3.1.3.5
   Water + UMP => hydrogenphosphate + Uridine  (cytosol)
   Genes: (Limosilactobacillus_ingluviei_MAG_02__testmultiplegenomes.RAST.CDS.795 or Limosilactobacillus_ingluviei_MAG_02__testmultiplegenomes.RAST.CDS.793 or Limosilactobacillus_ingluviei_MAG_02__testmultiplegenomes.RAST.CDS.792 or Limosilactobacillus_ingluviei_MAG_02__testmultiplegenomes.RAST.CDS.704) or Limosilactobacillus_ingluviei_MAG_02__testmultiplegenomes.RAST.CDS.316

7. 5-Nucleotidase (dCMP), EC 3.1.3.5, 3.1.3.89
   dCMP + Water => Deoxycytidine + hydrogenphosphate  (cytosol)
   Genes: Limosilactobacillus_ingluviei_MAG_02__testmultiplegenomes.RAST.CDS.316 or (Limosilactobacillus_ingluviei_MAG_02__testmultiplegenomes.RAST.CDS.793 or Limosilactobacillus_ingluviei_MAG_02__testmultiplegenomes.RAST.CDS.795 or Limosilactobacillus_ingluviei_MAG_02__testmultiplegenomes.RAST.CDS.704 or Limosilactobacillus_ingluviei_MAG_02__testmultiplegenomes.RAST.CDS.792) or Limosilactobacillus_ingluviei_MAG_02__testmultiplegenomes.RAST.CDS.960

8. 5-Nucleotidase (CMP), EC 3.1.3.5, 3.1.3.91
   CMP + Water => Cytidine + hydrogenphosphate  (cytosol)
   Genes: (Limosilactobacillus_ingluviei_MAG_02__testmultiplegenomes.RAST.CDS.793 or Limosilactobacillus_ingluviei_MAG_02__testmultiplegenomes.RAST.CDS.795 or Limosilactobacillus_ingluviei_MAG_02__testmultiplegenomes.RAST.CDS.704 or Limosilactobacillus_ingluviei_MAG_02__testmultiplegenomes.RAST.CDS.792) or Limosilactobacillus_ingluviei_MAG_02__testmultiplegenomes.RAST.CDS.316

9. 5-Nucleotidase (dTMP), EC 3.1.3.35, 3.1.3.5, 3.1.3.89
   dTMP + Water => hydrogenphosphate + Thymidine  (cytosol)
   Genes: (Limosilactobacillus_ingluviei_MAG_02__testmultiplegenomes.RAST.CDS.793 or Limosilactobacillus_ingluviei_MAG_02__testmultiplegenomes.RAST.CDS.795 or Limosilactobacillus_ingluviei_MAG_02__testmultiplegenomes.RAST.CDS.704 or Limosilactobacillus_ingluviei_MAG_02__testmultiplegenomes.RAST.CDS.792) or Limosilactobacillus_ingluviei_MAG_02__testmultiplegenomes.RAST.CDS.316

Genes: Limosilactobacillus_ingluviei_MAG_02__testmultiplegenomes.RAST.CDS.465, Limosilactobacillus_ingluviei_MAG_02__testmultiplegenomes.RAST.CDS.1193, Limosilactobacillus_ingluviei_MAG_02__testmultiplegenomes.RAST.CDS.119, Limosilactobacillus_ingluviei_MAG_02__testmultiplegenomes.RAST.CDS.316, Limosilactobacillus_ingluviei_MAG_02__testmultiplegenomes.RAST.CDS.795, Limosilactobacillus_ingluviei_MAG_02__testmultiplegenomes.RAST.CDS.793, Limosilactobacillus_ingluviei_MAG_02__testmultiplegenomes.RAST.CDS.792, Limosilactobacillus_ingluviei_MAG_02__testmultiplegenomes.RAST.CDS.704, Limosilactobacillus_ingluviei_MAG_02__testmultiplegenomes.RAST.CDS.960